ReBMGlu (HelgeMonsson/MasterThesis): Cofactor and Prosthetic Group Biosynthesis (part 2 of 2)
Organism: Escherichia coli str. K-12 substr. MG1655
221 reactions and 186 genes.
The model file names no subsystems; reactions are grouped by the subsystem or pathway that their identifiers have in BiGG, VMH, KEGG or MetaCyc, so a group may be only a fragment of its pathway.

107. Tungsten bispterin cofactor synthase (BWCOS)
   Adenylated molybdopterin + Tungsten binding cofactor → AMP + Tungsten bispterin cofactor + Copper  (cytosol)
   Genes: moeA

108. Tungsten bispterin guanine dinucleotide synthase (single GDP) (BWCOGDS1)
   Tungsten bispterin cofactor + GTP + H+ → Tungsten bispterin cofactor mono-guanine dinucleotide + Diphosphate  (cytosol)
   Genes: (mobA and mobB) or mobA

109. Tungsten bispterin guanine dinucleotide synthase (BWCOGDS2)
   Tungsten bispterin cofactor mono-guanine dinucleotide + GTP + H+ → Tungsten bispterin cofactor guanine dinucleotide + Diphosphate  (cytosol)
   Genes: (mobA and mobB) or mobA

110. Molybdenum cofactor synthase (MOCOS)
   2 H+ + Molybdate + Adenylated molybdopterin → AMP + Copper + H2O + Molybdenum cofactor  (cytosol)
   Genes: moeA

111. Molybdopterin cytidine dinucleotide synthase (MOCDS)
   CTP + H+ + Molybdenum cofactor → Molybdopterin cytosine dinucleotide + Diphosphate  (cytosol)
   Genes: mocA

112. Molybdopterin guanine dinucleotide synthase (MOGDS)
   GTP + H+ + Molybdenum cofactor → Molybdopterin guanine dinucleotide + Diphosphate  (cytosol)
   Genes: (mobA and mobB) or mobA

113. Tungsten pterin cofactor synthase (WCOS)
   2 H+ + Adenylated molybdopterin + Tungstate → AMP + Copper + H2O + Tungsten binding cofactor  (cytosol)
   Genes: moeA

114. 4-Hydroxy-L-threonine kinase (4HTHRK), EC 2.7.1
   4-Hydroxy-L-threonine + ATP → ADP + H+ + O-Phospho-4-hydroxy-L-threonine  (cytosol)
   Genes: thrB

115. Acid phosphatase (FMN) (ACP1p)
   FMN + H2O → Phosphate + Riboflavin  (periplasm)
   Genes: phoA

116. Acyl-carrier protein synthase (ACPS1), EC 2.7.8.7
   Apoprotein + CoA → Acyl carrier protein + H+ + Adenosine 3',5'-bisphosphate  (cytosol)
   Genes: acpS or acpT

117. 4-amino-4-deoxychorismate synthase (ADCS), EC 2.6.1.85
   Chorismate + L-Glutamine → 4-amino-4-deoxychorismate + L-Glutamate  (cytosol)
   Genes: pabB and pabA

118. 4-aminobenzoate synthase (ADCL), EC 4.1.3.38
   4-amino-4-deoxychorismate → 4-Aminobenzoate + H+ + Pyruvate  (cytosol)
   Genes: pabC or ubiC

119. 4-amino-2-methyl-5-phosphomethylpyrimidine synthetase (AMPMS2)
   5-amino-1-(5-phospho-D-ribosyl)imidazole + H2O + NAD+ → 4-Amino-2-methyl-5-phosphomethylpyrimidine + 2 Formate + 3 H+ + NADH  (cytosol)
   Genes: thiC

120. Phosphomethylpyrimidine kinase (PMPK), EC 2.7.4.7
   4-Amino-2-methyl-5-phosphomethylpyrimidine + ATP → 2-Methyl-4-amino-5-hydroxymethylpyrimidine diphosphate + ADP  (cytosol)
   Genes: thiD

121. 2-Methyl-4-amino-5-hydroxymethylpyrimidine diphosphatase (2MAHMP)
   2-Methyl-4-amino-5-hydroxymethylpyrimidine diphosphate + H2O → 4-Amino-2-methyl-5-phosphomethylpyrimidine + H+ + Phosphate  (cytosol)
   Genes: cof or nudJ

122. Aspartate 1-decarboxylase (ASP1DC), EC 4.1.1.11, 4.1.1.15
   L-Aspartate + H+ → Beta-Alanine + CO2  (cytosol)
   Genes: panD

123. Pantothenate synthase (PANTS), EC 6.3.2.1
   Beta-Alanine + ATP + (R)-Pantoate → AMP + H+ + (R)-Pantothenate + Diphosphate  (cytosol)
   Genes: panC

124. Pantothenate kinase (PNTK), EC 2.7.1.33
   ATP + (R)-Pantothenate → D-4'-Phosphopantothenate + ADP + H+  (cytosol)
   Genes: coaA

125. Phosphopantothenate-cysteine ligase (PPNCL2), EC 6.3.2.5
   D-4'-Phosphopantothenate + CTP + L-Cysteine → N-((R)-4-Phosphopantothenoyl)-L-cysteine + CMP + H+ + Diphosphate  (cytosol)
   Genes: dfp

126. Phosphopantothenoylcysteine decarboxylase (PPCDC), EC 4.1.1.36
   N-((R)-4-Phosphopantothenoyl)-L-cysteine + H+ → CO2 + Pantetheine 4'-phosphate  (cytosol)
   Genes: dfp

127. Pantetheine-phosphate adenylyltransferase (PTPATi), EC 2.7.7.3
   ATP + H+ + Pantetheine 4'-phosphate → Dephospho-CoA + Diphosphate  (cytosol)
   Genes: coaD

128. Dephospho-CoA kinase (DPCOAK), EC 2.7.1.24
   ATP + Dephospho-CoA → ADP + CoA + H+  (cytosol)
   Genes: coaE

129. Triphosphoribosyl-dephospho-CoA synthase (TPRDCOAS), EC 2.4.2.52
   ATP + Dephospho-CoA → 2'-(5''-triphosphoribosyl)-3'-dephospho-CoA + Adenine  (cytosol)
   Genes: citG

130. L-aspartate oxidase (ASPO3)
   L-Aspartate + Ubiquinone-8 → H+ + Iminoaspartate + Ubiquinol-8  (cytosol)
   Genes: nadB

131. Quinolinate synthase (QULNS), EC 2.5.1.72
   Dihydroxyacetone phosphate + Iminoaspartate → 2 H2O + Phosphate + Quinolinate  (cytosol)
   Genes: nadA

132. Nicotinate-nucleotide diphosphorylase (carboxylating) (NNDPR), EC 2.4.2.19
   2 H+ + 5-Phospho-alpha-D-ribose 1-diphosphate + Quinolinate → CO2 + Nicotinate D-ribonucleotide + Diphosphate  (cytosol)
   Genes: nadC

133. Nicotinate-nucleotide dimethylbenzimidazole phosphoribosyltransferase (NNDMBRT), EC 2.4.2.21
   5,6-Dimethylbenzimidazole + Nicotinate D-ribonucleotide → N1-(5-Phospho-alpha-D-ribosyl)-5,6-dimethylbenzimidazole + H+ + Nicotinate  (cytosol)
   Genes: cobT

134. Alpha-ribazole 5-phosphate phosphatase (RZ5PP), EC 3.1.3.73
   N1-(5-Phospho-alpha-D-ribosyl)-5,6-dimethylbenzimidazole + H2O → Phosphate + N1-(alpha-D-ribosyl)-5,6-dimethylbenzimidazole  (cytosol)
   Genes: cobC

135. Adenosylcobalamin 5'-phosphate synthase (ADOCBLS), EC 2.7.8.26
   Adenosine-GDP-cobinamide + N1-(alpha-D-ribosyl)-5,6-dimethylbenzimidazole → Adenosylcobalamin + GMP + H+  (cytosol)
   Genes: cobS

136. Cob(I)alamin adenosyltransferase (CBLAT), EC 2.5.1.17
   ATP + Cob(I)alamin + H+ ⇌ Adenosylcobalamin + Inorganic triphosphate  (cytosol)
   Genes: btuR

137. Cobinamide adenyltransferase (CBIAT), EC 2.5.1.17
   ATP + Cobinamide + H+ ⇌ Adenosyl cobinamide + Inorganic triphosphate  (cytosol)
   Genes: btuR

138. Adenosyl cobinamide kinase (ADOCBIK), EC 2.7.1.156
   Adenosyl cobinamide + ATP → Adenosyl cobinamide phosphate + ADP + H+  (cytosol)
   Genes: cobU

139. Adenosyl cobinamide phosphate guanyltransferase (ACBIPGT), EC 2.7.7.62
   Adenosyl cobinamide phosphate + GTP + H+ → Adenosine-GDP-cobinamide + Diphosphate  (cytosol)
   Genes: cobU

140. Nicotinic acid mononucleotide pyrophosphorylase (NAMNPP), EC 6.3.4.21
   ATP + H2O + Nicotinate + 5-Phospho-alpha-D-ribose 1-diphosphate → ADP + Nicotinate D-ribonucleotide + Phosphate + Diphosphate  (cytosol)
   Genes: pncB

141. L-aspartate oxidase (ASPO4)
   L-Aspartate + Menaquinone 8 → H+ + Iminoaspartate + Menaquinol 8  (cytosol)
   Genes: nadB

142. L-aspartate oxidase (ASPO5), EC 1.5.99
   L-Aspartate + Fumarate → H+ + Iminoaspartate + Succinate  (cytosol)
   Genes: nadB

143. L-aspartate oxidase (ASPO6), EC 1.4.3.16
   L-Aspartate + O2 → Hydrogen peroxide + H+ + Iminoaspartate  (cytosol)
   Genes: nadB

144. Biotin sulfoxide reductase (BSORx)
   D-biotin d-sulfoxide + H+ + NADH → Biotin + H2O + NAD+  (cytosol)
   Genes: bisC

145. Biotin sulfoxide reductase (BSORy), EC 1.-.-.-
   D-biotin d-sulfoxide + H+ + NADPH → Biotin + H2O + NADP+  (cytosol)
   Genes: bisC

146. Chorismate pyruvate lyase (CHRPL), EC 4.1.3.40
   Chorismate → 4-Hydroxybenzoate + Pyruvate  (cytosol)
   Genes: ubiC or pabC

147. Cyclic pyranopterin monophosphate synthase (CPMPS), EC 4.1.99.18
   GTP + H2O → Cyclic pyranopterin monophosphate + Diphosphate  (cytosol)
   Genes: moaC and moaA

148. Carboxy-S-adenosyl-L-methionine synthase (CXSAMS)
   S-Adenosyl-L-methionine + Prephenate → Carboxy-S-adenosyl-L-methionine + H2O + Phenylpyruvate  (cytosol)
   Genes: cmoA

149. 3,4-Dihydroxy-2-butanone-4-phosphate synthase (DB4PS), EC 4.1.99.12
   D-Ribulose 5-phosphate → 3,4-dihydroxy-2-butanone 4-phosphate + Formate + H+  (cytosol)
   Genes: ribB

150. Riboflavin synthase (RBFSa), EC 2.5.1.78, 2.5.1.9
   4-(1-D-Ribitylamino)-5-aminouracil + 3,4-dihydroxy-2-butanone 4-phosphate → 6,7-Dimethyl-8-(1-D-ribityl)lumazine + 2 H2O + Phosphate  (cytosol)
   Genes: ribE

151. Riboflavin synthase (RBFSb), EC 2.5.1.9
   2 6,7-Dimethyl-8-(1-D-ribityl)lumazine → 4-(1-D-Ribitylamino)-5-aminouracil + Riboflavin  (cytosol)
   Genes: ribC

152. Flavin reductase (FLVR), EC 1.5.1.30, 1.5.1.41
   H+ + NADPH + Riboflavin → NADP+ + Reduced riboflavin  (cytosol)
   Genes: fre or (cysJ and cysI)

153. Flavin reductase (NAD) (FLVRx), EC 1.5.1.36, 1.5.1.41
   H+ + NADH + Riboflavin → NAD+ + Reduced riboflavin  (cytosol)
   Genes: fre

154. Riboflavin kinase (RBFK), EC 2.7.1.26
   ATP + Riboflavin → ADP + FMN + H+  (cytosol)
   Genes: ribF

155. FMN adenylyltransferase (FMNAT), EC 2.7.7.2
   ATP + FMN + H+ → FAD + Diphosphate  (cytosol)
   Genes: ribF

156. FMN reductase (FMNRx), EC 1.5.1.-, 1.5.1.36, 1.5.1.39
   FMN + H+ + NADH → Reduced FMN + NAD+  (cytosol)
   Genes: ssuE or fre

157. FMN reductase (FMNRx2), EC 1.5.1.-, 1.5.1.38, 1.5.1.39
   FMN + H+ + NADPH → Reduced FMN + NADP+  (cytosol)
   Genes: fre or ssuE or (cysJ and cysI)

158. 2,3-dihydroxybenzoylserine hydrolase (DHBSH)
   2,3-dihydroxybenzoylserine + H2O → 2,3-Dihydroxybenzoate + L-Serine  (cytosol)

159. 2,3-dihydro-2,3-dihydroxybenzoate dehydrogenase (DHBD), EC 1.3.1.28
   2,3-Dihydro-2,3-dihydroxybenzoate + NAD+ ⇌ 2,3-Dihydroxybenzoate + H+ + NADH  (cytosol)
   Genes: entA

160. 2,3-dihydroxybenzoate adenylate synthase (DHBS), EC 2.7.7.58
   2,3-Dihydroxybenzoate + ATP + H+ → (2,3-Dihydroxybenzoyl)adenylate + Diphosphate  (cytosol)
   Genes: entE

161. Enterochelin synthase (ENTCS)
   3 (2,3-Dihydroxybenzoyl)adenylate + 3 L-seryl-AMP → 6 AMP + Enterochelin + 9 H+  (cytosol)
   Genes: entD

162. (L-seryl)adenylate synthase (SERASr)
   ATP + H+ + L-Serine ⇌ Diphosphate + L-seryl-AMP  (cytosol)
   Genes: entF

163. 1-Deoxy-D-xylulose kinase (DXYLK), EC 2.7.1
   ATP + 1-deoxy-D-xylulose → ADP + 1-deoxy-D-xylulose 5-phosphate + H+  (cytosol)
   Genes: xylB

164. Erythrose 4-phosphate dehydrogenase (E4PD), EC 1.2.1.72
   D-Erythrose 4-phosphate + H2O + NAD+ ⇌ 4-Phospho-D-erythronate + 2 H+ + NADH  (cytosol)
   Genes: epd or gapA

165. Erythronate 4-phosphate (4per) dehydrogenase (PERD), EC 1.1.1.290
   4-Phospho-D-erythronate + NAD+ ⇌ H+ + NADH + 2-Oxo-3-hydroxy-4-phosphobutanoate  (cytosol)
   Genes: pdxB

166. FAD reductase (FADRx), EC 1.5.1.36, 1.5.1.37, 1.5.1.45
   FAD + H+ + NADH → FADH2 + NAD+  (cytosol)
   Genes: fre

167. FAD reductase (FADRx2), EC 1.5.1.30, 1.5.1.45
   FAD + H+ + NADPH → FADH2 + NADP+  (cytosol)
   Genes: cysJ and cysI

168. GDP diphosphokinase (GDPDPK), EC 2.7.6.5
   ATP + GDP → AMP + H+ + Guanosine 3',5'-bis(diphosphate)  (cytosol)
   Genes: relA or spoT

169. Guanosine-3',5'-bis(diphosphate) 3'-diphosphatase (PPGPPDP), EC 3.1.7.2
   H2O + Guanosine 3',5'-bis(diphosphate) → GDP + Diphosphate  (cytosol)
   Genes: spoT

170. Glutathione hydralase (periplasmic) (GTHRDHpp), EC 3.4.19, 3.4.19.13
   Reduced glutathione + H2O → Cys Gly + L-Glutamate  (periplasm)
   Genes: ggt

171. GTP cyclohydrolase I (GTPCI), EC 3.5.4.16
   GTP + H2O → 2-Amino-4-hydroxy-6-(erythro-1,2,3-trihydroxypropyl)dihydropteridine triphosphate + Formate + H+  (cytosol)
   Genes: folE

172. 6-carboxy-5,6,7,8-tetrahydropterin synthase (CPH4S), EC 4.1.2.50
   2-Amino-4-hydroxy-6-(erythro-1,2,3-trihydroxypropyl)dihydropteridine triphosphate + H2O → Acetaldehyde + 6-carboxy-5,6,7,8-tetrahydropterin + H+ + Inorganic triphosphate  (cytosol)
   Genes: queD

173. 7-deaza-7-carboxyguanine synthase (CDGS), EC 4.3.99.3
   6-carboxy-5,6,7,8-tetrahydropterin + H+ → 7-deaza-7-carboxyguanine + Ammonium  (cytosol)

174. 7-cyano-7-carbaguanine synthase (CCGS), EC 6.3.4.20
   ATP + 7-deaza-7-carboxyguanine + Ammonium → ADP + H2O + H+ + Phosphate + 7-cyano-7-carbaguanine  (cytosol)
   Genes: queC

175. 7-cyano-7-deazaguanine reductase (CDGR), EC 1.7.1.13
   3 H+ + 2 NADPH + 7-cyano-7-carbaguanine → 2 NADP+ + 7-aminomethyl-7-deazaguanine  (cytosol)
   Genes: queF

176. Dihydroneopterin triphosphate 2'-epimerase (DHPTPE), EC 5.1.99.
   2-Amino-4-hydroxy-6-(erythro-1,2,3-trihydroxypropyl)dihydropteridine triphosphate ⇌ Dihydromonapterin-triphosphate  (cytosol)
   Genes: folX

177. Dihydroneopterin triphosphate pyrophosphatase (DNTPPA), EC 3.6.1.67
   2-Amino-4-hydroxy-6-(erythro-1,2,3-trihydroxypropyl)dihydropteridine triphosphate + H2O → Dihydroneopterin monophosphate + H+ + Diphosphate  (cytosol)
   Genes: nudB or mutT

178. Dihydroneopterin monophosphate dephosphorylase (DNMPPA), EC 3.6.1, 3.6.1.-
   Dihydroneopterin monophosphate + H2O → Dihydroneopterin + Phosphate  (cytosol)

179. Dihydroneopterin aldolase reversible (DHNPA2r), EC 4.1.2.25
   Dihydroneopterin ⇌ 6-hydroxymethyl dihydropterin + Glycolaldehyde  (cytosol)
   Genes: folB

180. 6-hydroxymethyl-dihydropterin pyrophosphokinase (HPPK2), EC 2.7.6.3
   6-hydroxymethyl dihydropterin + ATP → 6-hydroxymethyl-dihydropterin pyrophosphate + AMP + H+  (cytosol)
   Genes: folK

181. Dihydroneopterin epimerase (DHNPTE)
   Dihydroneopterin ⇌ Dihydromonapterin  (cytosol)
   Genes: folB

182. Dihydromonapterin reductase (DHMPTR)
   Dihydromonapterin + H+ + NADPH → NADP+ + Tetrahydromonapterin  (cytosol)
   Genes: folM

183. GTP cyclohydrolase II (25drapp) (GTPCII2), EC 3.5.4.25
   GTP + 3 H2O → 2,5-Diamino-6-(ribosylamino)-4-(3H)-pyrimidinone 5'-phosphate + Formate + 2 H+ + Diphosphate  (cytosol)
   Genes: ribA

184. Diaminohydroxyphosphoribosylaminopryrimidine deaminase (25drapp) (DHPPDA2), EC 3.5.4.26
   2,5-Diamino-6-(ribosylamino)-4-(3H)-pyrimidinone 5'-phosphate + H2O + H+ → 5-Amino-6-(5'-phosphoribosylamino)uracil + Ammonium  (cytosol)
   Genes: ribD

185. 5-amino-6-(5-phosphoribosylamino)uracil reductase (APRAUR), EC 1.1.1.193
   5-Amino-6-(5'-phosphoribosylamino)uracil + H+ + NADPH → 5-Amino-6-(5'-phosphoribitylamino)uracil + NADP+  (cytosol)
   Genes: ribD

186. Pyrimidine phosphatase (PMDPHT), EC 3.1.3.-, 3.1.3.104
   5-Amino-6-(5'-phosphoribitylamino)uracil + H2O → 4-(1-D-Ribitylamino)-5-aminouracil + Phosphate  (cytosol)
   Genes: ybjI or yigB

187. GTP diphosphokinase (GTPDPK), EC 2.7.6.5
   ATP + GTP → AMP + Guanosine 3'-diphosphate 5'-triphosphate + H+  (cytosol)
   Genes: relA

188. Guanosine 3'-diphosphate 5'-triphosphate 3'-diphosphatase (GDPTPDP), EC 3.1.7.2
   Guanosine 3'-diphosphate 5'-triphosphate + H2O → GTP + Diphosphate  (cytosol)
   Genes: spoT

189. Guanosine-5'-triphosphate,3'-diphosphate diphosphatase (GTPDPDP), EC 3.6.1.11, 3.6.1.40
   Guanosine 3'-diphosphate 5'-triphosphate + H2O → H+ + Phosphate + Guanosine 3',5'-bis(diphosphate)  (cytosol)
   Genes: gpp

190. Hydroxyethylthiazole kinase (HETZK), EC 2.7.1.50
   4-Methyl-5-(2-hydroxyethyl)-thiazole + ATP → 4-Methyl-5-(2-phosphoethyl)-thiazole + ADP + H+  (cytosol)
   Genes: thiM

191. Hydroxymethylpyrimidine kinase (ATP) (HMPK1), EC 2.7.1.49
   4-Amino-5-hydroxymethyl-2-methylpyrimidine + ATP → 4-Amino-2-methyl-5-phosphomethylpyrimidine + ADP + H+  (cytosol)
   Genes: thiD or pdxK

192. Isochorismate synthase (ICHORS_copy1), EC 5.4.4.2
   Chorismate → Isochorismate  (cytosol)
   Genes: entC

193. Isochorismate synthase (ICHORS_copy2), EC 5.4.4.2
   Chorismate ⇌ Isochorismate  (cytosol)
   Genes: menF

194. Isochorismatase (ICHORT), EC 3.3.2.1
   H2O + Isochorismate → 2,3-Dihydro-2,3-dihydroxybenzoate + Pyruvate  (cytosol)
   Genes: entB

195. Lipoate-ATP adenylate transferase (LIPATPT), EC 2.7.7.63, 6.3.1.20
   ATP + Lipoate → Lipoyl-AMP + Diphosphate  (cytosol)
   Genes: lplA

196. Lipoyl-adenylate protein ligase (LIPAMPL)
   Lipoyl-AMP → AMP + Lipoate (protein bound)  (cytosol)
   Genes: lplA

197. Lipoyl(octanoyl) transferase (LIPOCT)
   H+ + Octanoyl-ACP (n-C8:0ACP) → Acyl carrier protein + Octanoate (protein bound)  (cytosol)
   Genes: lipB

198. Malonyl-CoA methyltransferase (MALCOAMT)
   S-Adenosyl-L-methionine + Malonyl CoA → S-Adenosyl-L-homocysteine + Malonyl-CoA methyl ester  (cytosol)
   Genes: bioC

199. 3-Oxo-glutaryl-[ACP] methyl ester synthase (OGMEACPS)
   H+ + Malonyl-[acyl-carrier protein] + Malonyl-CoA methyl ester → CO2 + CoA + 3-Oxo-glutaryl-[acyl-carrier protein] methyl ester  (cytosol)
   Genes: fabH

200. 3-Oxo-glutaryl-[ACP] methyl ester reductase (OGMEACPR)
   H+ + NADPH + 3-Oxo-glutaryl-[acyl-carrier protein] methyl ester → 3-Hydroxyglutaryl-[acyl-carrier protein] methyl ester + NADP+  (cytosol)
   Genes: fabG

201. 3-Oxo-glutaryl-[ACP] methyl ester dehydratase (OGMEACPD), EC 4.2.1.59
   3-Hydroxyglutaryl-[acyl-carrier protein] methyl ester → Enoylglutaryl-[acyl-carrier protein] methyl ester + H2O  (cytosol)
   Genes: fabZ

202. Enoylglutaryl-[ACP] methyl ester reductase (EGMEACPR), EC 1.3.1.10
   Enoylglutaryl-[acyl-carrier protein] methyl ester + H+ + NADPH → Glutaryl-[acyl-carrier protein] methyl ester + NADP+  (cytosol)
   Genes: fabI

203. 3-Oxo-pimeloyl-[ACP] methyl ester synthase (OPMEACPS)
   Glutaryl-[acyl-carrier protein] methyl ester + H+ + Malonyl-[acyl-carrier protein] → Acyl carrier protein + CO2 + 3-Oxo-pimeloyl-[acyl-carrier protein] methyl ester  (cytosol)
   Genes: fabB

204. 3-Oxo-pimeloyl-[ACP] methyl ester reductase (OPMEACPR)
   H+ + NADPH + 3-Oxo-pimeloyl-[acyl-carrier protein] methyl ester → 3-Hydroxypimeloyl-[acyl-carrier protein] methyl ester + NADP+  (cytosol)
   Genes: fabG

205. 3-Oxo-pimeloyl-[ACP] methyl ester dehydratase (OPMEACPD), EC 4.2.1.59
   3-Hydroxypimeloyl-[acyl-carrier protein] methyl ester → Enoylpimeloyl-[acyl-carrier protein] methyl ester + H2O  (cytosol)
   Genes: fabZ

206. Enoylpimeloyl-[ACP] methyl ester reductase (EPMEACPR), EC 1.3.1.10
   Enoylpimeloyl-[acyl-carrier protein] methyl ester + H+ + NADPH → NADP+ + Pimeloyl-[acyl-carrier protein] methyl ester  (cytosol)
   Genes: fabI

207. Pimeloyl-[ACP] methyl ester esterase (PMEACPE), EC 3.1.1.85
   H2O + Pimeloyl-[acyl-carrier protein] methyl ester → Methanol + Pimeloyl-[acyl-carrier protein]  (cytosol)
   Genes: bioH

208. 3-methyl-2-oxobutanoate hydroxymethyltransferase (MOHMT), EC 2.1.2.11
   3-Methyl-2-oxobutanoate + H2O + 5,10-Methylenetetrahydrofolate → 2-Dehydropantoate + 5,6,7,8-Tetrahydrofolate  (cytosol)
   Genes: panB

209. 2-dehydropantoate 2-reductase (DPR), EC 1.1.1.169
   2-Dehydropantoate + H+ + NADPH → NADP+ + (R)-Pantoate  (cytosol)
   Genes: panE or ilvC

210. NAD diphosphatase (NADDP), EC 3.6.1.22, 3.6.1.9
   H2O + NAD+ → AMP + 2 H+ + NMN  (cytosol)
   Genes: nudC or ligA

211. Nicotinamide-nucleotide adenylyltransferase (NMNAT), EC 2.7.7.1, 2.7.7.18
   ATP + H+ + NMN → NAD+ + Diphosphate  (cytosol)
   Genes: nadR or nadD

212. Nicotinamide-nucleotide amidase (NMNDA), EC 3.5.1.42
   H2O + NMN → Ammonium + Nicotinate D-ribonucleotide  (cytosol)
   Genes: pncC

213. NMN nucleosidase (NMNN), EC 3.2.2.14
   H2O + NMN → H+ + Nicotinamide + Alpha-D-Ribose 5-phosphate  (cytosol)

214. Nicotinamidase (NNAM), EC 3.5.1.19
   H2O + Nicotinamide → Nicotinate + Ammonium  (cytosol)
   Genes: pncA

215. NAD kinase (NADK), EC 2.7.1.23
   ATP + NAD+ → ADP + H+ + NADP+  (cytosol)
   Genes: nadK

216. NAD nucleosidase (NADN), EC 3.2.2.5, 3.2.2.6, 3.5.1.-
   H2O + NAD+ → ADPribose + H+ + Nicotinamide  (cytosol)

217. NADP phosphatase (NADPPPS), EC 3.1.3.-, 3.1.3.1, 3.1.3.2
   H2O + NADP+ → NAD+ + Phosphate  (cytosol)

218. NAD synthase (nh3) (NADS1), EC 6.3.1.5, 6.3.5.1
   ATP + Deamino-NAD+ + Ammonium → AMP + H+ + NAD+ + Diphosphate  (cytosol)
   Genes: nadE

219. Octanoate non-lipoylated apo domain ligase (OCTNLL)
   ATP + H+ + Octanoate (n-C8:0) → AMP + Octanoate (protein bound) + Diphosphate  (cytosol)
   Genes: lplA

220. Thiamine kinase (TMK), EC 2.7.1.89
   ATP + Thiamin → ADP + H+ + Thiamin monophosphate  (cytosol)
   Genes: thiK

221. Tyrosine lyase (TYRL), EC 4.1.99.19
   S-Adenosyl-L-methionine + NADPH + L-Tyrosine → P-Cresol + 5'-Deoxyadenosine + Dehydroglycine + H+ + L-Methionine + NADP+  (cytosol)
   Genes: thiG